Metabolic pathways - Paramormyrops kingsleyae (part 12 of 14)
KEGG pathway pki01100
Organism: Paramormyrops kingsleyae (Eukaryotes > Animals > Fishes > other Teleostei)
Derived from the reference map by orthology, which does not show that the pathway is active here.

[Further reactions]
* Glutathione <=> Cys-Gly. Glutathione + H2O <=> Cys-Gly + L-Glutamate (R00494, EC 3.4.19.13). Catalysed by gamma-glutamyltranspeptidase / glutathione hydrolase: ggt7 (111837067), si:ch73-337l15.2 (111847271), 111860537; gamma-glutamyltranspeptidase / glutathione hydrolase / leukotriene-C4 hydrolase: ggt5a (111839219), 111842199, ggt5 (111842200), ggt1a (111842201), 111842202, 111842203.
* Cys-Gly <=> Glycine + L-Cysteine. Cys-Gly + H2O <=> L-Cysteine + Glycine (R00899, EC 3.4.11.1, 3.4.11.2). Catalysed by leucyl aminopeptidase: 111857574; aminopeptidase N: 111845072, 111845085, anpeplb (111845725), anpep (111845750); cytosol aminopeptidase: lap3 (111837423).
* Glutathione <=> (5-L-Glutamyl)-L-amino acid. Glutathione + L-Amino acid <=> Cys-Gly + (5-L-Glutamyl)-L-amino acid (R01262, EC 2.3.2.2). Catalysed by gamma-glutamyltranspeptidase / glutathione hydrolase: ggt7, si:ch73-337l15.2, 111860537; gamma-glutamyltranspeptidase / glutathione hydrolase / leukotriene-C4 hydrolase: ggt5a, 111842199, ggt5, ggt1a, 111842202, 111842203.
* (5-L-Glutamyl)-L-amino acid <=> 5-Oxoproline. (5-L-Glutamyl)-L-amino acid <=> 5-Oxoproline + L-Amino acid (R03749, EC 4.3.2.9). Catalysed by gamma-glutamylcyclotransferase: ggcta, 111848848, ggctb.
* Glutathione <=> R-S-Glutathione. RX + Glutathione <=> Halide + R-S-Glutathione (R03522, EC 2.5.1.18). Catalysed by glutathione S-transferase: 111834315, 111842062, 111842063, gstr (111846877), mgst2 (111847327), mgst3a (111847513), mgst1 (111851871), gstt2 (111852736), gsta.1 (111852807), 111858733, 111858740, gstt1a (111858750), mgst3b (111859643); glutathione S-transferase kappa 1: gstk1 (111833969); glutathione S-transferase P: 111832815, gstp1.2 (111835465); glutathione transferase: 111851593, lancl1 (111852241).
* R-S-Glutathione <=> R-S-Cysteinylglycine. R-S-Glutathione + H2O <=> R-S-Cysteinylglycine + L-Glutamate (R03916, EC 2.3.2.2). Catalysed by gamma-glutamyltranspeptidase / glutathione hydrolase: ggt7, si:ch73-337l15.2, 111860537; gamma-glutamyltranspeptidase / glutathione hydrolase / leukotriene-C4 hydrolase: ggt5a, 111842199, ggt5, ggt1a, 111842202, 111842203.
* R-S-Cysteinylglycine <=> S-Substituted L-cysteine. R-S-Cysteinylglycine + H2O <=> S-Substituted L-cysteine + Glycine (R04951, EC 3.4.11.1, 3.4.11.2). Catalysed by leucyl aminopeptidase: 111857574; aminopeptidase N: 111845072, 111845085, anpeplb, anpep; cytosol aminopeptidase: lap3.
* S-Substituted L-cysteine <=> S-Substituted N-acetyl-L-cysteine. Acetyl-CoA + S-Substituted L-cysteine <=> CoA + S-Substituted N-acetyl-L-cysteine (R04950, EC 2.3.1.80). Catalysed by N-acetyltransferase 8: nat8l2 (111835899), 111845766, 111845802, 111845803, 111853952.
* Glutathione disulfide <=> Glutathione. 2 Glutathione + NADP+ <=> Glutathione disulfide + NADPH + H+ (R00115, EC 1.8.1.7). Catalysed by glutathione reductase (NADPH): gsr (111833175).
* Glutathione <=> 5-Oxoproline + Cys-Gly. Glutathione <=> Cys-Gly + 5-Oxoproline (R11861, EC 4.3.2.7). Catalysed by glutathione-specific gamma-glutamylcyclotransferase: chac1 (111838829), 111844441, chac2 (111853428).
* Glutathione disulfide <=> Glutathione. Hydrogen peroxide + 2 Glutathione <=> Glutathione disulfide + 2 H2O (R00274, EC 1.11.1.9). Catalysed by glutathione peroxidase: gpx7 (111834775), gpx2 (111838936), gpx8 (111839255), 111839869, 111840546, gpx9 (111841955), gpx3 (111847926).
* Glutathione disulfide <=> Glutathione. Insulin + 2 Glutathione <=> Reduced insulin + Glutathione disulfide (R02824, EC 1.8.4.2). Catalysed by protein-disulfide reductase (glutathione): txndc12 (111846014).
* Glutathione disulfide <=> Glutathione. Lipid hydroperoxide + 2 Glutathione <=> Lipid + Glutathione disulfide + 2 H2O (R03167, EC 1.11.1.12). Catalysed by phospholipid-hydroperoxide glutathione peroxidase: gpx4b (111836622), 111860199.
* Glutathione disulfide <=> Glutathione. Protein dithiol + Glutathione disulfide <=> Protein disulfide + 2 Glutathione (R03915, EC 1.8.4.2). Catalysed by protein-disulfide reductase (glutathione): txndc12.
* Glutathione disulfide <=> Glutathione. 2 Glutathione + ROOH <=> Glutathione disulfide + H2O + ROH (R12578, EC 1.11.1.27). Catalysed by peroxiredoxin 6: prdx6, 111847497.
* Lc4Cer <=> 3'-isoLM1. CMP-N-acetylneuraminate + Lc4Cer <=> CMP + 3'-isoLM1 (R06153, EC 2.4.3.6). Catalysed by N-acetyllactosaminide alpha-2,3-sialyltransferase (sialyltransferase 6): st3gal3b (111846033); beta-galactoside alpha-2,3-sialyltransferase (sialyltransferase 4C): 111849523, 111850635, 111860809.
* Paragloboside <=> nLc5Cer. UDP-N-acetyl-D-glucosamine + Paragloboside <=> UDP + nLc5Cer (R05975, EC 2.4.1.149). Catalysed by N-acetyllactosaminide beta-1,3-N-acetylglucosaminyltransferase: 111834566, 111835114, b3gnt2a (111850811), b3gnt2b (111859614); beta-1,3-N-acetylglucosaminyltransferase 3: b3gnt3 (111860178); beta-1,3-N-acetylglucosaminyltransferase 4: b3gnt4 (111836464).
* nLc5Cer <=> nLc6Cer. UDP-D-galactose + nLc5Cer <=> UDP + nLc6Cer (R06033, EC 2.4.1.-). Catalysed by beta-1,4-galactosyltransferase 1: b4galt1l; beta-1,4-galactosyltransferase 3: 111838658, b4galt3; beta-1,4-galactosyltransferase 4: b4galt4.
* IV2Fuc-nLc4Cer <=> III3,IV2Fuc-nLc4Cer. GDP-L-fucose + IV2Fuc-nLc4Cer <=> GDP + III3,IV2Fuc-nLc4Cer (R06095, EC 2.4.1.152, 2.4.1.-). Catalysed by 4-galactosyl-N-acetylglucosaminide 3-alpha-L-fucosyltransferase: fut9a (111843009), 111849225; galactoside alpha-1,3-fucosyltransferase 4: fut4 (111833876).
* Paragloboside <=> III3Fuc-nLc4Cer. GDP-L-fucose + Paragloboside <=> GDP + III3Fuc-nLc4Cer (R06025, EC 2.4.1.152, 2.4.1.-). Catalysed by 4-galactosyl-N-acetylglucosaminide 3-alpha-L-fucosyltransferase: fut9a, 111849225; galactoside alpha-1,3-fucosyltransferase 4: fut4.
* Dolichyl diphosphate <=> Dolichyl phosphate. Dolichyl diphosphate + H2O <=> Dolichyl phosphate + Orthophosphate (R01004, EC 3.6.1.43). Catalysed by dolichyldiphosphatase: dolpp1 (111841811).
* Peptide <=> L-Proline. Peptide + H2O <=> L-Proline + Peptide (R00135, EC 3.4.11.5). Catalysed by cytosol aminopeptidase: lap3.
* Pyridoxal <=> Pyridoxal phosphate. Pyridoxal phosphate + H2O <=> Pyridoxal + Orthophosphate (R00173, EC 3.1.3.74). Catalysed by pyridoxal phosphatase: pdxp; pyridoxal phosphate phosphatase PHOSPHO2: phospho2.
* P1,P3-Bis(5'-adenosyl) triphosphate <=> ADP. P1,P3-Bis(5'-adenosyl) triphosphate + H2O <=> ADP + AMP (R00187, EC 3.6.1.29). Catalysed by bis(5'-adenosyl)-triphosphatase: fhit (111834568); ectonucleotide pyrophosphatase/phosphodiesterase family member 4: enpp4 (111837504).
* 4-Hydroxy-2-oxoglutarate <=> Glyoxylate. 4-Hydroxy-2-oxoglutarate <=> Pyruvate + Glyoxylate (R00470, EC 4.1.3.16). Catalysed by 4-hydroxy-2-oxoglutarate aldolase: hoga1.
* L-Asparagine <=> L-Aspartate. L-Asparagine + H2O <=> L-Aspartate + Ammonia (R00485, EC 3.5.1.1). Catalysed by L-asparaginase / beta-aspartyl-peptidase: 111845239, asrgl1 (111858131).
* L-Asparagine <=> L-Aspartate. ATP + L-Aspartate + L-Glutamine + H2O <=> AMP + Diphosphate + L-Asparagine + L-Glutamate (R00578, EC 6.3.5.4). Catalysed by asparagine synthase (glutamine-hydrolysing): asns (111842781).
* ITP <=> IDP. ITP + H2O <=> IDP + Orthophosphate (R00719, EC 3.6.1.5). Catalysed by apyrase: entpd1, entpd3, entpd8.
* IDP <=> IMP. IDP + H2O <=> IMP + Orthophosphate (R00961, EC 3.6.1.5, 3.6.1.6, 3.6.1.64). Catalysed by apyrase: entpd1, entpd3, entpd8; ectonucleoside triphosphate diphosphohydrolase 5/6: 111844472, entpd6, entpd5a; soluble calcium-activated nucleotidase 1: cant1a, cant1b; ectonucleoside triphosphate diphosphohydrolase 4: entpd4; U8 snoRNA-decapping enzyme: 111837481.
* ITP <=> IMP. ITP + H2O <=> IMP + Diphosphate (R00720, EC 3.6.1.66). Catalysed by XTP/dITP diphosphohydrolase: itpa.
* ITP <=> IDP. ATP + IDP <=> ADP + ITP (R00722, EC 2.7.4.6). Catalysed by nucleoside-diphosphate kinase: nme2a, 111836873, nme6, 111841915, 111843268, nme7; adenylate/nucleoside-diphosphate kinase: ak9.
* Ethanol <=> Acetaldehyde. Ethanol + NADP+ <=> Acetaldehyde + NADPH + H+ (R00746, EC 1.1.1.2). Catalysed by alcohol dehydrogenase (NADP+): akr1a1b, akr1a1a.
* Ethanol <=> Acetaldehyde. Ethanol + NAD+ <=> Acetaldehyde + NADH + H+ (R00754, EC 1.1.1.1). Catalysed by S-(hydroxymethyl)glutathione dehydrogenase / alcohol dehydrogenase: 111841237, 111849379, adh5, 111849384.
* D-Sorbitol <=> D-Fructose. D-Sorbitol + NAD+ <=> D-Fructose + NADH + H+ (R00875, EC 1.1.1.14). Catalysed by L-iditol 2-dehydrogenase: sord.
* P1,P4-Bis(5'-uridyl) tetraphosphate <=> UTP. P1,P4-Bis(5'-uridyl) tetraphosphate + H2O <=> UTP + UMP (R00969, EC 3.6.1.17). Catalysed by bis(5'-nucleosidyl)-tetraphosphatase: nudt2.
* Dolichyl phosphate D-mannose <=> GDP-mannose + Dolichyl phosphate. GDP-mannose + Dolichyl phosphate <=> GDP + Dolichyl phosphate D-mannose (R01009, EC 2.4.1.83). Catalysed by dolichol-phosphate mannosyltransferase: dpm1 (111835167); dolichol phosphate-mannose biosynthesis regulatory protein: dpm2; dolichol-phosphate mannosyltransferase subunit 3: dpm3 (111858194).
* D-Ribose <=> D-Ribose 5-phosphate. ATP + D-Ribose <=> ADP + D-Ribose 5-phosphate (R01051, EC 2.7.1.15). Catalysed by ribokinase: rbks (111834245).
* ADP-ribose <=> D-Ribose 5-phosphate. ADP-ribose + H2O <=> AMP + D-Ribose 5-phosphate (R01054, EC 3.6.1.13, 3.6.1.53). Catalysed by manganese-dependent ADP-ribose/CDP-alcohol diphosphatase: adprm (111856920); ADP-ribose diphosphatase / 8-oxo-dGDP phosphatase / ADP-D-ribose pyrophosphorylase: nudt5 (111842369); ADP-ribose diphosphatase: nudt9 (111833733).
* Histamine <=> L-Histidine. L-Histidine <=> Histamine + CO2 (R01167, EC 4.1.1.22). Catalysed by histidine decarboxylase: hdc (111844931).
* P1,P4-Bis(5'-guanosyl) tetraphosphate <=> GTP. P1,P4-Bis(5'-guanosyl) tetraphosphate + H2O <=> GTP + GMP (R01232, EC 3.6.1.17). Catalysed by bis(5'-nucleosidyl)-tetraphosphatase: nudt2.
* 2-Oxosuccinamate <=> Oxaloacetate. 2-Oxosuccinamate + H2O <=> Oxaloacetate + Ammonia (R00348, EC 3.5.1.3). Catalysed by omega-amidase: nit2.
* Acyl-[acyl-carrier protein] <=> trans-2,3-Dehydroacyl-[acyl-carrier protein]. Acyl-[acyl-carrier protein] + NADP+ <=> trans-2,3-Dehydroacyl-[acyl-carrier protein] + NADPH + H+ (R01404, EC 1.3.1.-). Catalysed by fatty acid synthase, animal type: fasn; mitochondrial enoyl-[acyl-carrier protein] reductase / trans-2-enoyl-CoA reductase: 111836167, mecr.
* D-Xylose <=> D-Xylonolactone. D-Xylose + NADP+ <=> D-Xylonolactone + NADPH + H+ (R01430, EC 1.1.1.179). Catalysed by dihydrodiol dehydrogenase / D-xylose 1-dehydrogenase (NADP): dhdh.2 (111847990).
* D-Xylose <=> Xylitol. Xylitol + NADP+ <=> D-Xylose + NADPH + H+ (R01431, EC 1.1.1.21). Catalysed by aldehyde reductase: 111847035, 111859027.
* Cob(I)alamin <=> Cobamide coenzyme. ATP + Cob(I)alamin <=> Triphosphate + Cobamide coenzyme (R01492, EC 2.5.1.17). Catalysed by cob(I)alamin adenosyltransferase: mmab.
* Deoxycytidine <=> dCMP. dCMP + H2O <=> Deoxycytidine + Orthophosphate (R01664, EC 3.1.3.5, 3.1.3.89). Catalysed by 5'-nucleotidase: nt5c1ba, 111836750, nt5c2, nt5c2l1, nt5c1aa, 111858463, 111859462, nt5m; 5'-deoxynucleotidase: hddc2; 5'-nucleotidase: nt5e.
* Deoxycytidine <=> dCMP. ATP + Deoxycytidine <=> ADP + dCMP (R01666, EC 2.7.1.74). Catalysed by deoxycitidine/deoxyadenosine/deoxyguanosine kinase: zgc:110540.
* Butanoic acid <=> Butanoyl-CoA. ATP + Butanoic acid + CoA <=> AMP + Diphosphate + Butanoyl-CoA (R01176, EC 6.2.1.2). Catalysed by medium-chain acyl-CoA synthetase: acsm3 (111845537).
* Pyridoxal <=> 4-Pyridoxate. Pyridoxal + Oxygen + H2O <=> 4-Pyridoxate + Hydrogen peroxide (R01709, EC 1.2.3.1). Catalysed by aldehyde oxidase: aox6.
* Pyridoxal <=> Pyridoxamine. Pyridoxamine + H2O + Oxygen <=> Pyridoxal + Ammonia + Hydrogen peroxide (R01710, EC 1.4.3.5). Catalysed by pyridoxamine 5'-phosphate oxidase: pnpo.
* Pyridoxal <=> Pyridoxine. Pyridoxine + Oxygen <=> Pyridoxal + Hydrogen peroxide (R01711, EC 1.4.3.5). Catalysed by pyridoxamine 5'-phosphate oxidase: pnpo.
* (R)-S-Lactoylglutathione <=> (R)-Lactate. (R)-S-Lactoylglutathione + H2O <=> Glutathione + (R)-Lactate (R01736, EC 3.1.2.6). Catalysed by hydroxyacylglutathione hydrolase: hagh (111849358).
* D-Sorbitol <=> alpha-D-Glucose. D-Sorbitol + NADP+ <=> alpha-D-Glucose + NADPH + H+ (R01787, EC 1.1.1.21). Catalysed by aldehyde reductase: 111847035, 111859027.
* Sedoheptulose <=> Sedoheptulose 7-phosphate. ATP + Sedoheptulose <=> ADP + Sedoheptulose 7-phosphate (R01844, EC 2.7.1.14). Catalysed by sedoheptulokinase: shpk (111854770).
* D-Glucosamine <=> D-Glucosamine 6-phosphate. ATP + D-Glucosamine <=> ADP + D-Glucosamine 6-phosphate (R01961, EC 2.7.1.1). Catalysed by hexokinase: hk2, 111849029, hkdc1.
* Histamine <=> Imidazole-4-acetaldehyde. Histamine + Oxygen + H2O <=> Imidazole-4-acetaldehyde + Ammonia + Hydrogen peroxide (R02150, EC 1.4.3.22). Catalysed by diamine oxidase: aoc1.
* Imidazole-4-acetaldehyde <=> Imidazole-4-acetate. Imidazole-4-acetaldehyde + NAD+ + H2O <=> Imidazole-4-acetate + NADH + H+ (R04065, EC 1.2.1.3). Catalysed by aldehyde dehydrogenase (NAD+): aldh16a1, aldh2, 111852947, 111860935, 111861188; aldehyde dehydrogenase family 9 member A1: aldh9a1; aldehyde dehydrogenase family 7 member A1: aldh7a1.
* Histamine <=> N-Methylhistamine. S-Adenosyl-L-methionine + Histamine <=> S-Adenosyl-L-homocysteine + N-Methylhistamine (R02155, EC 2.1.1.8). Catalysed by histamine N-methyltransferase: 111834433, 111834438, 111834439, 111842325.
* N-Methylhistamine <=> Methylimidazole acetaldehyde. N-Methylhistamine + H2O + Oxygen <=> Methylimidazole acetaldehyde + Ammonia + Hydrogen peroxide (R04674, EC 1.4.3.22, 1.4.3.4). Catalysed by monoamine oxidase: 111833215, maoa, 111859861; diamine oxidase: aoc1.
* Methylimidazole acetaldehyde <=> Methylimidazoleacetic acid. Methylimidazole acetaldehyde + NAD+ + H2O <=> Methylimidazoleacetic acid + NADH + H+ (R04996, EC 1.2.1.5). Catalysed by aldehyde dehydrogenase (NAD(P)+): aldh3b1, aldh3b4.
* 5alpha-Pregnane-3,20-dione <=> Progesterone. 5alpha-Pregnane-3,20-dione + NADP+ <=> Progesterone + NADPH + H+ (R02208, EC 1.3.1.22). Catalysed by 3-oxo-5-alpha-steroid 4-dehydrogenase 1: srd5a1; 3-oxo-5-alpha-steroid 4-dehydrogenase 2: 111835705, 111838099; 3-oxo-5-alpha-steroid 4-dehydrogenase 3 / polyprenol reductase: srd5a3.
* Prostaglandin H2 <=> Prostaglandin G2. Prostaglandin H2 + Acceptor + H2O <=> Prostaglandin G2 + Reduced acceptor (R00073, EC 1.14.99.1). Catalysed by prostaglandin-endoperoxide synthase 1: ptgs1 (111833721), 111841845; prostaglandin-endoperoxide synthase 2: 111840107, ptgs2a (111841020).
* Prostaglandin G2 <=> Arachidonate. Arachidonate + 2 Oxygen <=> Prostaglandin G2 (R01590, EC 1.14.99.1). Catalysed by prostaglandin-endoperoxide synthase 1: ptgs1, 111841845; prostaglandin-endoperoxide synthase 2: 111840107, ptgs2a.
* Arachidonate <=> Phosphatidylcholine. Phosphatidylcholine + H2O <=> 1-Acyl-sn-glycero-3-phosphocholine + Arachidonate (R01317, EC 3.1.1.4). Catalysed by secretory phospholipase A2: pla2g10, pla2g12a, 111839311, 111839332, pla2g3, 111845574, proca1, 111849592, pla2g1b; phospholipase B1, membrane-associated: 111838841, plb1, 111850674; cytosolic phospholipase A2: 111840084, 111840085, pla2g4aa; calcium-independent phospholipase A2: pla2g6; HRAS-like suppressor 3: 111844366, 111844367, 111846286, 111852983, 111857708, 111857713.
* Arachidonate <=> 12(S)-HPETE. Arachidonate + Oxygen <=> 12(S)-HPETE (R01596, EC 1.13.11.31). Catalysed by arachidonate 12-lipoxygenase: alox12 (111846328).
* Arachidonate <=> 12(R)-HPETE. Arachidonate + Oxygen <=> 12(R)-HPETE (R07038, EC 1.13.11.-). Catalysed by arachidonate 12-lipoxygenase (R-type): 111845825.
* Arachidonate <=> 14,15-EET. Arachidonate + Oxygen + NADPH + H+ <=> 14,15-EET + NADP+ + H2O (R07048, EC 1.14.14.1). Catalysed by cytochrome P450 family 2 subfamily J: 111834855, 111834857, 111834858, 111834859.
* Arachidonate <=> 11,12-EET. Arachidonate + Oxygen + NADPH + H+ <=> 11,12-EET + NADP+ + H2O (R07050, EC 1.14.14.1). Catalysed by cytochrome P450 family 2 subfamily J: 111834855, 111834857, 111834858, 111834859.
* Arachidonate <=> 8,9-EET. Arachidonate + Oxygen + NADPH + H+ <=> 8,9-EET + NADP+ + H2O (R07051, EC 1.14.14.1). Catalysed by cytochrome P450 family 2 subfamily J: 111834855, 111834857, 111834858, 111834859.
* Arachidonate <=> 5,6-EET. Arachidonate + Oxygen + NADPH + H+ <=> 5,6-EET + NADP+ + H2O (R07052, EC 1.14.14.1). Catalysed by cytochrome P450 family 2 subfamily J: 111834855, 111834857, 111834858, 111834859.
* Prostaglandin H2 <=> Prostaglandin I2 (R02267, EC 5.3.99.4). Catalysed by prostacyclin synthase: 111833099, ptgis (111840521).
* Thromboxane A2 <=> Prostaglandin H2. Prostaglandin H2 <=> Thromboxane A2 (R02268, EC 5.3.99.5). Catalysed by thromboxane-A synthase: 111839790.
* Nicotinamide-beta-riboside <=> Nicotinamide. Nicotinamide-beta-riboside + Orthophosphate <=> Nicotinamide + alpha-D-Ribose 1-phosphate (R02294, EC 2.4.2.1). Catalysed by purine-nucleoside phosphorylase: 111833155, 111846289, 111851837, pnp4a.
* Nicotinamide-beta-riboside <=> Nicotinamide D-ribonucleotide. Nicotinamide D-ribonucleotide + H2O <=> Nicotinamide-beta-riboside + Orthophosphate (R02323, EC 3.1.3.5). Catalysed by 5'-nucleotidase: nt5c1ba, 111836750, nt5c2, nt5c2l1, nt5c1aa, 111858463, 111859462, nt5m; 5'-nucleotidase: nt5e.
* Nicotinamide D-ribonucleotide <=> NAD+. NAD+ + H2O <=> AMP + Nicotinamide D-ribonucleotide (R00103, EC 3.6.1.22, 3.6.1.9). Catalysed by ectonucleotide pyrophosphatase/phosphodiesterase family member 1/3: 111852426, enpp1; NAD+ diphosphatase: nudt13, nudt12.
* Nicotinamide D-ribonucleotide <=> NAD+. ATP + Nicotinamide D-ribonucleotide <=> Diphosphate + NAD+ (R00137, EC 2.7.7.1, 2.7.7.18). Catalysed by nicotinamide mononucleotide adenylyltransferase: nmnat1, 111840237, nmnat3, nmnat2, 111855645.
* Nicotinamide D-ribonucleotide <=> Nicotinamide. Nicotinamide D-ribonucleotide + Diphosphate <=> Nicotinamide + 5-Phospho-alpha-D-ribose 1-diphosphate (R01271, EC 2.4.2.12). Catalysed by nicotinamide phosphoribosyltransferase: nampt2 (111834574), 111835587, nampt1 (111857433).
* Nicotinamide-beta-riboside <=> Nicotinamide D-ribonucleotide. ATP + Nicotinamide-beta-riboside <=> ADP + Nicotinamide D-ribonucleotide (R02324, EC 2.7.1.22). Catalysed by nicotinamide/nicotinate riboside kinase: 111839392, 111844945, 111846651, mibp.
* Bilirubin <=> Bilirubin beta-diglucuronide. 2 UDP-glucuronate + Bilirubin <=> 2 UDP + Bilirubin beta-diglucuronide (R02389, EC 2.4.1.17). Catalysed by glucuronosyltransferase: 111839405, 111839406, 111839733, 111841104, 111841106, 111858344.
* Bilirubin <=> Biliverdin. Bilirubin + NAD+ <=> Biliverdin + NADH + H+ (R02391, EC 1.3.1.24). Catalysed by biliverdin reductase: blvra (111851401); biliverdin reductase / flavin reductase: blvrb (111844029).
* Bilirubin <=> Biliverdin. Bilirubin + NADP+ <=> Biliverdin + NADPH + H+ (R02393, EC 1.3.1.24). Catalysed by biliverdin reductase: blvra; biliverdin reductase / flavin reductase: blvrb.
* Cysteamine <=> Hypotaurine. Cysteamine + Oxygen <=> Hypotaurine (R02467, EC 1.13.11.19). Catalysed by cysteamine dioxygenase: adoa (111853679), 111858150.
* Deoxycytidine <=> Deoxyuridine. Deoxycytidine + H2O <=> Deoxyuridine + Ammonia (R02485, EC 3.5.4.5). Catalysed by cytidine deaminase: cdaa; cytidine deaminase: cdadc1.
* Deoxyuridine <=> dUMP. ATP + Deoxyuridine <=> ADP + dUMP (R02099, EC 2.7.1.21). Catalysed by thymidine kinase: tk2, 111839610, tk1.
* Deoxyuridine <=> dUMP. dUMP + H2O <=> Deoxyuridine + Orthophosphate (R02102, EC 3.1.3.5, 3.1.3.89). Catalysed by 5'-nucleotidase: nt5c1ba, 111836750, nt5c2, nt5c2l1, nt5c1aa, 111858463, 111859462, nt5m; 5'-deoxynucleotidase: hddc2; 5'-nucleotidase: nt5e.
* Deoxyuridine <=> Uracil. Deoxyuridine + Orthophosphate <=> Uracil + 2-Deoxy-D-ribose 1-phosphate (R02484, EC 2.4.2.3, 2.4.2.4, 2.4.2.1). Catalysed by uridine phosphorylase: upp1, upp2; thymidine phosphorylase: tymp; purine-nucleoside phosphorylase: 111833155, 111846289, 111851837, pnp4a.
* (R)-Lactaldehyde <=> Methylglyoxal. (R)-Lactaldehyde + NAD+ <=> Methylglyoxal + NADH + H+ (R02527, EC 1.1.1.79). Catalysed by glyoxylate/hydroxypyruvate reductase: grhpra, grhprb.
* (R)-S-Lactoylglutathione <=> Methylglyoxal. (R)-S-Lactoylglutathione <=> Glutathione + Methylglyoxal (R02530, EC 4.4.1.5). Catalysed by lactoylglutathione lyase: glo1 (111834103).
* Prostaglandin F2alpha <=> Prostaglandin E2. Prostaglandin F2alpha + NADP+ <=> Prostaglandin E2 + NADPH + H+ (R02581, EC 1.1.1.184, 1.1.1.189). Catalysed by carbonyl reductase 1: cbr1, cbr1l.
* Prostaglandin E2 <=> Prostaglandin H2. Prostaglandin H2 <=> Prostaglandin E2 (R02265, EC 5.3.99.3). Catalysed by microsomal prostaglandin-E synthase 2: ptgesl (111858662); microsomal prostaglandin-E synthase 1: ptges (111841815); cytosolic prostaglandin-E synthase: ptges3 (111837575), 111855320.
* N-Trimethyl-2-aminoethylphosphonate <=> CMP-N-trimethyl-2-aminoethylphosphonate. CTP + N-Trimethyl-2-aminoethylphosphonate <=> Diphosphate + CMP-N-trimethyl-2-aminoethylphosphonate (R02590, EC 2.7.7.15). Catalysed by choline-phosphate cytidylyltransferase: pcyt1ba, pcyt1aa, 111857263.
* CMP-N-trimethyl-2-aminoethylphosphonate <=> Diacylglyceryl-N-trimethyl-2-aminoethylphosphonate. CMP-N-trimethyl-2-aminoethylphosphonate + 1,2-Diacyl-sn-glycerol <=> CMP + Diacylglyceryl-N-trimethyl-2-aminoethylphosphonate (R04922, EC 2.7.8.2). Catalysed by diacylglycerol cholinephosphotransferase: 111842712, chpt1; choline/ethanolamine phosphotransferase: 111834348, cept1.
* beta-D-Fructose 2,6-bisphosphate <=> beta-D-Fructose 6-phosphate. beta-D-Fructose 2,6-bisphosphate + H2O <=> beta-D-Fructose 6-phosphate + Orthophosphate (R02731, EC 3.1.3.46). Catalysed by 6-phosphofructo-2-kinase / fructose-2,6-biphosphatase 3: pfkfb3 (111842448); fructose-2,6-bisphosphatase: tigarb (111857586).
* beta-D-Fructose 6-phosphate <=> alpha-D-Glucose 6-phosphate. alpha-D-Glucose 6-phosphate <=> beta-D-Fructose 6-phosphate (R02740, EC 5.3.1.9). Catalysed by glucose-6-phosphate isomerase: 111848195, 111861206.
* 2-Deoxy-D-ribose 1-phosphate <=> 2-Deoxy-D-ribose 5-phosphate (R02749, EC 5.4.2.7). Catalysed by phosphoglucomutase / phosphopentomutase: pgm2.
* 2-Deoxy-D-ribose 5-phosphate <=> D-Glyceraldehyde 3-phosphate. 2-Deoxy-D-ribose 5-phosphate <=> D-Glyceraldehyde 3-phosphate + Acetaldehyde (R01066, EC 4.1.2.4). Catalysed by deoxyribose-phosphate aldolase: dera (111851153).
* 2-Deoxy-D-ribose 5-phosphate <=> Deoxyribose. 2-Deoxy-D-ribose 5-phosphate + ADP <=> Deoxyribose + ATP (R02750, EC 2.7.1.15). Catalysed by ribokinase: rbks.
* 3-Oxoacyl-[acyl-carrier protein] <=> (3R)-3-Hydroxyacyl-[acyl-carrier protein]. (3R)-3-Hydroxyacyl-[acyl-carrier protein] + NADP+ <=> 3-Oxoacyl-[acyl-carrier protein] + NADPH + H+ (R02767, EC 1.1.1.-). Catalysed by carbonyl reductase 4 / 3-oxoacyl-[acyl-carrier protein] reductase beta subunit: cbr4.
* (3R)-3-Hydroxyacyl-[acyl-carrier protein] <=> trans-2,3-Dehydroacyl-[acyl-carrier protein]. (3R)-3-Hydroxyacyl-[acyl-carrier protein] <=> trans-2,3-Dehydroacyl-[acyl-carrier protein] + H2O (R10208, EC 4.2.1.-). Catalysed by 3-hydroxyacyl-thioester dehydratase, animal type: 111837463.
* P1,P4-Bis(5'-xanthosyl) tetraphosphate <=> XTP. P1,P4-Bis(5'-xanthosyl) tetraphosphate + H2O <=> XTP + Xanthosine 5'-phosphate (R02805, EC 3.6.1.17). Catalysed by bis(5'-nucleosidyl)-tetraphosphatase: nudt2.
* XTP <=> Xanthosine 5'-phosphate. XTP + H2O <=> Xanthosine 5'-phosphate + Diphosphate (R02720, EC 3.6.1.66). Catalysed by XTP/dITP diphosphohydrolase: itpa.
* 21-Deoxycortisol <=> Cortisol. 21-Deoxycortisol + [Reduced NADPH---hemoprotein reductase] + Oxygen <=> Cortisol + [Oxidized NADPH---hemoprotein reductase] + H2O (R02838, EC 1.14.14.16). Catalysed by steroid 21-monooxygenase: cyp21a2.
* 5-Hydroxyindoleacetaldehyde <=> Serotonin. Serotonin + H2O + Oxygen <=> 5-Hydroxyindoleacetaldehyde + Ammonia + Hydrogen peroxide (R02908, EC 1.4.3.4). Catalysed by monoamine oxidase: 111833215, maoa, 111859861.
* Pantetheine <=> Pantetheine 4'-phosphate. ATP + Pantetheine <=> ADP + Pantetheine 4'-phosphate (R02971, EC 2.7.1.33). Catalysed by type II pantothenate kinase: pank2, pank1, 111855515.
* Leukotriene B4 <=> Leukotriene A4. Leukotriene A4 + H2O <=> Leukotriene B4 (R03057, EC 3.3.2.6). Catalysed by leukotriene-A4 hydrolase: 111847041, lta4h (111858598).
* Leukotriene A4 <=> 5(S)-HPETE. 5(S)-HPETE <=> Leukotriene A4 + H2O (R03058, EC 1.13.11.34). Catalysed by arachidonate 5-lipoxygenase: 111837191, 111846223, 111846232, alox5a (111849566).
* 5(S)-HPETE <=> Arachidonate. Arachidonate + Oxygen <=> 5(S)-HPETE (R01595, EC 1.13.11.34). Catalysed by arachidonate 5-lipoxygenase: 111837191, 111846223, 111846232, alox5a.
* 5(S)-HPETE <=> 5(S)-HETE. 2 Glutathione + 5(S)-HPETE <=> Glutathione disulfide + 5(S)-HETE + H2O (R07034, EC 1.11.1.12). Catalysed by phospholipid-hydroperoxide glutathione peroxidase: gpx4b, 111860199.
* Leukotriene C4 <=> Leukotriene A4. Leukotriene A4 + Glutathione <=> Leukotriene C4 (R03059, EC 4.4.1.20). Catalysed by leukotriene-C4 synthase: ltc4s (111859874).
* 3-Mercaptolactate <=> Mercaptopyruvate. 3-Mercaptolactate + NAD+ <=> Mercaptopyruvate + NADH + H+ (R03104, EC 1.1.1.27). Catalysed by L-lactate dehydrogenase: 111840696, ldhba, 111856718, ldha.
* N-Formyl-L-aspartate <=> L-Aspartate. N-Formyl-L-aspartate + H2O <=> Formate + L-Aspartate (R00526, EC 3.5.1.15). Catalysed by aspartoacylase: aspa.
* 4-Trimethylammoniobutanal <=> 4-Trimethylammoniobutanoate. 4-Trimethylammoniobutanal + NAD+ + H2O <=> 4-Trimethylammoniobutanoate + NADH + H+ (R03283, EC 1.2.1.3, 1.2.1.47). Catalysed by aldehyde dehydrogenase (NAD+): aldh16a1, aldh2, 111852947, 111860935, 111861188; aldehyde dehydrogenase family 9 member A1: aldh9a1; aldehyde dehydrogenase family 7 member A1: aldh7a1.
* 4-Trimethylammoniobutanoate <=> Carnitine. 4-Trimethylammoniobutanoate + 2-Oxoglutarate + Oxygen <=> Carnitine + Succinate + CO2 (R02397, EC 1.14.11.1). Catalysed by gamma-butyrobetaine dioxygenase: bbox1 (111858129).
* Pseudouridine <=> Pseudouridine 5'-phosphate. ATP + Pseudouridine <=> ADP + Pseudouridine 5'-phosphate (R03315, EC 2.7.1.83). Catalysed by pseudouridylate synthase / pseudouridine kinase: 111836726.
* D-myo-Inositol 1,3-bisphosphate <=> Inositol 1-phosphate. D-myo-Inositol 1,3-bisphosphate + H2O <=> Inositol 1-phosphate + Orthophosphate (R03330, EC 3.1.3.64). Catalysed by myotubularin: 111846340, 111859208.
* Protein lysine <=> Procollagen 5-hydroxy-L-lysine. Protein lysine + 2-Oxoglutarate + Oxygen <=> Procollagen 5-hydroxy-L-lysine + Succinate + CO2 (R03376, EC 1.14.11.4). Catalysed by procollagen-lysine,2-oxoglutarate 5-dioxygenase 1: plod1a (111859090); procollagen-lysine,2-oxoglutarate 5-dioxygenase 2: plod2 (111840780); lysyl hydroxylase/galactosyltransferase/glucosyltransferase: 111835052, 111860867.
* Procollagen 5-hydroxy-L-lysine <=> 5-(D-Galactosyloxy)-L-lysine-procollagen. UDP-alpha-D-galactose + Procollagen 5-hydroxy-L-lysine <=> UDP + 5-(D-Galactosyloxy)-L-lysine-procollagen (R03380, EC 2.4.1.50). Catalysed by collagen beta-1,O-galactosyltransferase: 111835400, 111836583, colgalt1a (111849210), cercam (111854169), colgalt2b (111860205); lysyl hydroxylase/galactosyltransferase/glucosyltransferase: 111835052, 111860867.
* L-Hydroxylysine <=> 5-Phosphooxy-L-lysine. GTP + L-Hydroxylysine <=> GDP + 5-Phosphooxy-L-lysine (R03378, EC 2.7.1.81). Catalysed by hydroxylysine kinase: hykk.2 (111860441).
* 5-Phosphooxy-L-lysine <=> L-2-Aminoadipate 6-semialdehyde. 5-Phosphooxy-L-lysine + H2O <=> L-2-Aminoadipate 6-semialdehyde + Ammonia + Orthophosphate (R10270, EC 4.2.3.134). Catalysed by 5-phosphonooxy-L-lysine phospho-lyase: phykpl (111855170).
